Model Exported from COBRA Toolbox (emilpaulitz/PCM): MetaCyc:TCA cycle variation V (plant)
Organism: an organism or community that the file does not name
9 reactions and 2 genes.

reaction | equation | compartment | EC | gene rule | PMID
R08549: 2-oxoglutarate:NAD+ 2-oxidoreductase (CoA-succinylating); | alpha-Ketoglutarate, 2-Oxoglutarate + CoA + NAD+ + 0.44695 prot_standard → NADH + Succinyl-CoA + CO2, carbon dioxide | chloroplast | 1.2.1.105 | - | -
R00214: (S)-malate:NAD+ oxidoreductase (decarboxylating) | Malate + NAD+ + 0.44695 prot_standard → NADH + Pyruvate + CO2, carbon dioxide | chloroplast | 1.1.1.38, 1.1.1.39 | - | -
R00342: (S)-malate:NAD+ oxidoreductase | Malate + NAD+ + 0.00206286 prot_G00817 → NADH + Oxaloacetate + H+, proton | chloroplast | 1.1.1.37 | ATIshikawa_3G43050 | -
R00342_REV: (S)-malate:NAD+ oxidoreductase (reversible) | NADH + Oxaloacetate + H+, proton + 0.0021426 prot_G00817 → Malate + NAD+ | chloroplast | 1.1.1.37 | ATIshikawa_3G43050 | -
R01082: (S)-malate hydro-lyase (fumarate-forming) | Malate + 0.44695 prot_standard → H2O, water + Fumarate | chloroplast | 4.2.1.2 | - | -
R00351: acetyl-CoA:oxaloacetate C-acetyltransferase (thioester-hydrolysing) | H2O, water + [FA0705] CoA 2:0 [Acetyl coenzyme A] + Oxaloacetate + 0.44695 prot_standard → H+, proton + Citrate + CoA | chloroplast | 2.3.3.1, 2.3.3.3, 2.3.3.5, 2.3.3.16 | - | -
R01325: citrate hydro-lyase (cis-aconitate-forming) | Citrate + 4.73318 prot_G00564 → H2O, water + cis-Aconitate | chloroplast | 4.2.1.3 | ATIshikawa_2G14040 | -
R01082_REV: (S)-malate hydro-lyase (fumarate-forming) (reversible) | H2O, water + Fumarate + 0.44695 prot_standard → Malate | chloroplast | 4.2.1.2 | - | -
R01325_REV: citrate hydro-lyase (cis-aconitate-forming) (reversible) | H2O, water + cis-Aconitate + 4.8242 prot_G00564 → Citrate | chloroplast | 4.2.1.3 | ATIshikawa_2G14040 | -